Cardiolipin Biosynthesis CL(i-13:0/18:0/19:0/a-25:0) (PW241822)

Organism: Homo sapiens
Category: Metabolic

Reactions among these elements
1. Dihydroxyacetone phosphate + NADH => Glycerol 3-phosphate + NAD; catalyst: Glycerol-3-phosphate dehydrogenase [NAD(+)], cytoplasmic (GPD1)
2. Isotridecanoyl-CoA + Glycerol 3-phosphate => Coenzyme A + LysoPA(i-13:0/0:0); catalyst: Glycerol-3-phosphate acyltransferase (GPAM)

Proteins
Glycerol-3-phosphate dehydrogenase [NAD(+)], cytoplasmic (GPD1, P21695); 1-Acyl-sn-glycerol-3-phosphate acyltransferase epsilon (AGPAT5, Q9NUQ2); Phosphatidate cytidylyltransferase 2 (CDS2, O95674); CDP-diacylglycerol--glycerol-3-phosphate 3-phosphatidyltransferase, mitochondrial (PGS1, Q32NB8); Phosphatidylglycerophosphatase and protein-tyrosine phosphatase 1 (PTPMT1, Q8WUK0); Cardiolipin synthase (CRLS1, Q9UJA2); Glycerol-3-phosphate acyltransferase

Genes in the diagram
GPAM

Metabolites
Coenzyme A; Cytidine monophosphate; Cytidine triphosphate; Dihydroxyacetone phosphate; Glycerol 3-phosphate; Hydrogen Ion; Isotridecanoyl-CoA; LysoPA(i-13:0/0:0); NAD; NADH; PG(16:0/16:0); Phosphate; Pyrophosphate; Stearoyl-CoA; Water

Description
Cardiolipin (CL) is an important component of the inner mitochondrial membrane where it constitutes about 20% of the total lipid composition. It is essential for the optimal function of numerous enzymes that are involved in mitochondrial energy metabolism (Wikipedia). Cardiolipin biosynthesis occurs mainly in the mitochondria, but there also exists an alternative synthesis route for CDP-diacylglycerol that takes place in the endoplasmic reticulum. This second route may supplement this pathway. All membrane-localized enzymes are coloured dark green in the image. First, dihydroxyacetone phosphate (or glycerone phosphate) from glycolysis is used by the cytosolic enzyme glycerol-3-phosphate dehydrogenase [NAD(+)] to synthesize sn-glycerol 3-phosphate. Second, the mitochondrial outer membrane enzyme glycerol-3-phosphate acyltransferase esterifies an acyl-group to the sn-1 position of sn-glycerol 3-phosphate to form 1-acyl-sn-glycerol 3-phosphate (lysophosphatidic acid or LPA). Third, the enzyme 1-acyl-sn-glycerol-3-phosphate acyltransferase converts LPA into phosphatidic acid (PA or 1,2-diacyl-sn-glycerol 3-phosphate) by esterifying an acyl-group to the sn-2 position of the glycerol backbone. PA is then transferred to the inner mitochondrial membrane to continue cardiolipin synthesis. Fourth, magnesium-dependent phosphatidate cytidylyltransferase catalyzes the conversion of PA into CDP-diacylglycerol. Fifth, CDP-diacylglycerol--glycerol-3-phosphate 3-phosphatidyltransferase synthesizes phosphatidylglycerophosphate (PGP). Sixth, phosphatidylglycerophosphatase and protein-tyrosine phosphatase dephosphorylates PGP to form phosphatidylglycerol (PG). Last, cardiolipin synthase catalyzes the synthesis of cardiolipin by transferring a phosphatidyl group from a second CDP-diacylglycerol to PG. It requires a divalent metal cation cofactor.

References
PMID 16678169, PMID 21173190, PMID 22409430, PMID 16460752